guanosine deoxyribonucleotides de novo biosynthesis I in Hyphomicrobium nitrativorans
Subsystem of Hyphomicrobium-nitrativorans (paromita98/RECONSTRUCTION-OF-GENOME-SCALE-METABOLIC-MODEL), a genome-scale metabolic model of Hyphomicrobium nitrativorans. It holds 17 reactions and 2 genes.

- ATP + 2'-Deoxy-5-hydroxymethylcytidine-5'-diphosphate <-> ADP + 2'-Deoxy-5-hydroxymethylcytidine-5'-triphosphate in the cytosol. ATP:2'-deoxy-5-hydroxymethylcytidine-5'-diphosphate phosphotransferase (EC 2.7.4.6), encoded by NC_022997_1_1371364_1371774.
- ATP + UDP <-> ADP + UTP in the cytosol. ATP:UDP phosphotransferase (EC 2.7.4.6), encoded by NC_022997_1_1371364_1371774.
- ATP + GDP <-> ADP + GTP in the cytosol. ATP:GDP phosphotransferase (EC 2.7.4.6), encoded by NC_022997_1_1371364_1371774.
- ATP + NDP <-> ADP + NTP in the cytosol. ATP:nucleoside-diphosphate phosphotransferase (EC 2.7.4.6), encoded by NC_022997_1_1371364_1371774.
- ATP + CDP <-> ADP + CTP in the cytosol. ATP:CDP phosphotransferase (EC 2.7.4.6), encoded by NC_022997_1_1371364_1371774.
- ATP + IDP <-> ADP + ITP in the cytosol. ATP:IDP phosphotransferase (EC 2.7.4.6), encoded by NC_022997_1_1371364_1371774.
- ATP + dTDP <-> ADP + TTP in the cytosol. ATP:dTDP phosphotransferase (EC 2.7.4.6), encoded by NC_022997_1_1371364_1371774.
- ATP + dIDP <-> ADP + dITP in the cytosol. ATP:dIDP phosphotransferase (EC 2.7.4.6), encoded by NC_022997_1_1371364_1371774.
- ATP + dADP <-> ADP + dATP in the cytosol. ATP:dADP phosphotransferase (EC 2.7.4.6), encoded by NC_022997_1_1371364_1371774.
- ATP + dGDP <-> ADP + dGTP in the cytosol. ATP:dGDP phosphotransferase (EC 2.7.4.6), encoded by NC_022997_1_1371364_1371774.
- ATP + dCDP <-> ADP + dCTP in the cytosol. ATP:dCDP phosphotransferase (EC 2.7.4.6), encoded by NC_022997_1_1371364_1371774.
- ATP + dUDP <-> ADP + dUTP in the cytosol. ATP:dUDP phosphotransferase (EC 2.7.4.6), encoded by NC_022997_1_1371364_1371774.
- ADP + trdrd -> H2O + dADP + trdox in the cytosol. 2'-Deoxyadenosine 5'-diphosphate:oxidized-thioredoxin 2'-oxidoreductase (EC 1.17.4.1), encoded by NC_022997_1_1956534_1953745.
- H2O + trdox + 2'-Deoxyribonucleoside diphosphate <-> trdrd + Ribonucleoside diphosphate in the cytosol. 2'-Deoxyribonucleoside diphosphate:oxidized-thioredoxin 2'-oxidoreductase (EC 1.17.4.1), encoded by NC_022997_1_1956534_1953745.
- GDP + trdrd -> H2O + dGDP + trdox in the cytosol. 2'-Deoxyguanosine 5'-diphosphate:oxidized-thioredoxin 2'-oxidoreductase (EC 1.17.4.1), encoded by NC_022997_1_1956534_1953745.
- UDP + trdrd -> H2O + dUDP + trdox in the cytosol. 2'-Deoxyuridine 5'-diphosphate:oxidized-thioredoxin 2'-oxidoreductase (EC 1.17.4.1), encoded by NC_022997_1_1956534_1953745.
- CDP + trdrd -> H2O + dCDP + trdox in the cytosol. 2'-Deoxycytidine diphosphate:oxidized-thioredoxin 2'-oxidoreductase (EC 1.17.4.1), encoded by NC_022997_1_1956534_1953745.

Genes: NC_022997_1_1371364_1371774, NC_022997_1_1956534_1953745